One subsystem of B_bin.3 (SizheQiu/OralMicroIX), a genome-scale metabolic model of an organism or community that the file does not name: 63 reactions and 19 genes.
The model file names no subsystems; reactions are grouped by the subsystem or pathway that their identifiers have in BiGG, VMH, KEGG or MetaCyc, so a group may be only a fragment of its pathway.

reaction | equation | compartment | EC | gene rule | PMID
N-Acetyl-D-glucosamine 1-phosphate transport (transport mechanism unknown - evidence from biolog data) | N-Acetyl-D-glucosamine 1-phosphate [extracellular space] ⇌ N-Acetyl-D-glucosamine 1-phosphate [cytosol] | several | - | - | -
Acetate reversible transport via proton symport | Acetate [cytosol] + H+ [extracellular space] → Acetate [extracellular space] + H+ [cytosol] | several | - | - | -
Adenosine transport in via proton symport | Adenosine [extracellular space] + H+ [extracellular space] → Adenosine [cytosol] + H+ [cytosol] | several | - | - | -
L-alanine transport via ABC system | L-Alanine [extracellular space] + ATP [cytosol] + H2O [cytosol] → ADP [cytosol] + L-Alanine [cytosol] + H+ [cytosol] + Phosphate [cytosol] | several | - | k141_493006_length_12315_cov_48_0000_10 | -
AMP transport inout via proton symport | AMP [extracellular space] + H+ [extracellular space] → AMP [cytosol] + H+ [cytosol] | several | - | - | -
L-aspartate transport via ABC system | L-Aspartate [extracellular space] + ATP [cytosol] + H2O [cytosol] → ADP [cytosol] + L-Aspartate [cytosol] + H+ [cytosol] + Phosphate [cytosol] | several | 3.6.3.21 | k141_493006_length_12315_cov_48_0000_10 or (k141_493006_length_12315_cov_48_0000_10 and k141_493006_length_12315_cov_48_0000_9) | -
Biotin ABC transporter | ATP [cytosol] + Biotin [extracellular space] + H2O [cytosol] → ADP [cytosol] + Biotin [cytosol] + H+ [cytosol] + Phosphate [cytosol] | several | - | k141_659670_length_20904_cov_59_4715_4 | -
Cadminum transport out via antiport | Cadmium [cytosol] + H+ [extracellular space] + Potassium [extracellular space] → Cadmium [extracellular space] + H+ [cytosol] + Potassium [cytosol] | several | - | k141_1872980_length_16231_cov_45_0000_5 | -
Cellobiose transport (transport mechanism unknown - evidence from biolog data) | Cellobiose [extracellular space] ⇌ Cellobiose [cytosol] | several | - | - | -
CMP transport inout via proton symport | CMP [extracellular space] + H+ [extracellular space] → CMP [cytosol] + H+ [cytosol] | several | - | - | -
COAt | CoA [extracellular space] ⇌ CoA [cytosol] | several | - | - | -
Cys Gly transport in via symport | Cys Gly [extracellular space] + H+ [extracellular space] → Cys Gly [cytosol] + H+ [cytosol] | several | - | - | -
L-cysteine transport via ABC system | ATP [cytosol] + L-Cysteine [extracellular space] + H2O [cytosol] → ADP [cytosol] + L-Cysteine [cytosol] + H+ [cytosol] + Phosphate [cytosol] | several | 3.6.3.21 | k141_493006_length_12315_cov_48_0000_10 | -
Major Facilitator(MFS) TCDB:2.A.1.14.6 | Chloride [extracellular space] ⇌ Chloride [cytosol] | several | - | - | -
DTMP transport inout via proton symport | DTMP [extracellular space] + H+ [extracellular space] → DTMP [cytosol] + H+ [cytosol] | several | - | - | -
Iron (II) transport via ABC system | ATP [cytosol] + Fe2+ [extracellular space] + H2O [cytosol] → ADP [cytosol] + Fe2+ [cytosol] + H+ [cytosol] + Phosphate [cytosol] | several | - | k141_1016281_length_49190_cov_45_6621_33 or k141_169954_length_42291_cov_49_0000_39 | -
Iron (III) transport via ABC system | ATP [cytosol] + Iron (Fe3+) [extracellular space] + H2O [cytosol] → ADP [cytosol] + Iron (Fe3+) [cytosol] + H+ [cytosol] + Phosphate [cytosol] | several | 3.6.3.30 | k141_1862078_length_6929_cov_38_0000_7 | -
Galactose transport via PTS | D-Galactose [extracellular space] + Phosphoenolpyruvate [cytosol] ⇌ D-Galactose 6-phosphate [cytosol] + Pyruvate [cytosol] | several | - | - | -
D-glucosamine transport via PEP:Pyr PTS | D-Glucosamine [extracellular space] + Phosphoenolpyruvate [cytosol] → D-Glucosamine 6-phosphate [cytosol] + Pyruvate [cytosol] | several | - | - | -
L-glutamine transport via ABC system | ATP [cytosol] + L-Glutamine [extracellular space] + H2O [cytosol] → ADP [cytosol] + L-Glutamine [cytosol] + H+ [cytosol] + Phosphate [cytosol] | several | 3.6.3.21 | k141_493006_length_12315_cov_48_0000_10 | -
L-glutamate transport via ABC system | ATP [cytosol] + L-Glutamate [extracellular space] + H2O [cytosol] → ADP [cytosol] + L-Glutamate [cytosol] + H+ [cytosol] + Phosphate [cytosol] | several | 3.6.3.21 | k141_493006_length_12315_cov_48_0000_10 or (k141_493006_length_12315_cov_48_0000_10 and k141_493006_length_12315_cov_48_0000_9) | -
Glycine betaine transport via ABC system | ATP [cytosol] + Glycine betaine [extracellular space] + H2O [cytosol] → ADP [cytosol] + Glycine betaine [cytosol] + H+ [cytosol] + Phosphate [cytosol] | several | - | k141_1449643_length_16201_cov_37_0000_11 | -
Sn-Glycerol 3-phosphate transport via ABC system | ATP [cytosol] + Glycerol 3-phosphate [extracellular space] + H2O [cytosol] → ADP [cytosol] + Glycerol 3-phosphate [cytosol] + H+ [cytosol] + Phosphate [cytosol] | several | 3.6.3.20 | - | -
GMP transport inout via proton symport | GMP [extracellular space] + H+ [extracellular space] → GMP [cytosol] + H+ [cytosol] | several | - | - | -
Glutathione transport | ATP [cytosol] + Reduced glutathione [extracellular space] + H2O [cytosol] → ADP [cytosol] + Reduced glutathione [cytosol] + H+ [cytosol] + Phosphate [cytosol] | several | - | k141_493006_length_12315_cov_48_0000_10 | -
H2s transport (diffusion) | Hydrogen sulfide [cytosol] ⇌ Hydrogen sulfide [extracellular space] | several | - | none (spontaneous) | -
Hexadecanoate transport via proton symport | H+ [extracellular space] + Hexadecanoate (n-C16:0) [extracellular space] → H+ [cytosol] + Hexadecanoate (n-C16:0) [cytosol] | several | - | - | -
Heme transport via ABC system | ATP [cytosol] + H2O [cytosol] + Protoheme [extracellular space] → ADP [cytosol] + H+ [cytosol] + Protoheme [cytosol] + Phosphate [cytosol] | several | 3.6.3.41 | - | -
L-histidine transport via ABC system | ATP [cytosol] + H2O [cytosol] + L-Histidine [extracellular space] → ADP [cytosol] + H+ [cytosol] + L-Histidine [cytosol] + Phosphate [cytosol] | several | 3.6.3.21 | k141_493006_length_12315_cov_48_0000_10 | -
L-isoleucine transport via ABC system | ATP [cytosol] + H2O [cytosol] + L-Isoleucine [extracellular space] → ADP [cytosol] + H+ [cytosol] + L-Isoleucine [cytosol] + Phosphate [cytosol] | several | - | k141_493006_length_12315_cov_48_0000_10 | -
LACLt2 | L-Lactate [extracellular space] ⇌ L-Lactate [cytosol] | several | - | - | -
L-leucine transport via ABC system | ATP [cytosol] + H2O [cytosol] + L-Leucine [extracellular space] → ADP [cytosol] + H+ [cytosol] + L-Leucine [cytosol] + Phosphate [cytosol] | several | - | k141_493006_length_12315_cov_48_0000_10 | -
MALTHPabc | ATP [cytosol] + H2O [cytosol] + Maltoheptaose [extracellular space] → ADP [cytosol] + H+ [cytosol] + Maltoheptaose [cytosol] + Phosphate [cytosol] | several | - | - | -
MAN1P transport inout via proton symport | H+ [extracellular space] + D-Mannose 1-phosphate [extracellular space] ⇌ H+ [cytosol] + D-Mannose 1-phosphate [cytosol] | several | - | - | -
Melibiose transport (transport mechanism unknown - evidence from biolog data) | Melibiose [extracellular space] ⇌ Melibiose [cytosol] | several | - | - | -
D-methionine transport via ABC system | ATP [cytosol] + H2O [cytosol] + D-Methionine [extracellular space] → ADP [cytosol] + H+ [cytosol] + D-Methionine [cytosol] + Phosphate [cytosol] | several | - | k141_1180879_length_27988_cov_44_5709_4 | -
L-Methionine S-oxide transport via ABC system | ATP [cytosol] + H2O [cytosol] + L-Methionine Sulfoxide [extracellular space] → ADP [cytosol] + H+ [cytosol] + L-Methionine Sulfoxide [cytosol] + Phosphate [cytosol] | several | - | - | -
L-Methionine R-oxide transport via ABC system | ATP [cytosol] + H2O [cytosol] + L-methionine-R-sulfoxide [extracellular space] → ADP [cytosol] + H+ [cytosol] + L-methionine-R-sulfoxide [cytosol] + Phosphate [cytosol] | several | - | - | -
L-methionine transport via ABC system | ATP [cytosol] + H2O [cytosol] + L-Methionine [extracellular space] → ADP [cytosol] + H+ [cytosol] + L-Methionine [cytosol] + Phosphate [cytosol] | several | - | k141_1180879_length_27988_cov_44_5709_4 or k141_493006_length_12315_cov_48_0000_10 | -
Manganese transport via ABC system | ATP [cytosol] + H2O [cytosol] + Manganese [extracellular space] → ADP [cytosol] + H+ [cytosol] + Manganese [cytosol] + Phosphate [cytosol] | several | 3.6.3.35 | k141_1180879_length_27988_cov_44_5709_10 | -
Nickel transport via ABC system | ATP [cytosol] + H2O [cytosol] + Nickel [extracellular space] → ADP [cytosol] + H+ [cytosol] + Nickel [cytosol] + Phosphate [cytosol] | several | 3.6.3.24 | k141_1180879_length_27988_cov_44_5709_4 | -
Octadecenoate transport via proton symport | H+ [periplasm] + Octadecenoate (n-C18:1) [periplasm] → H+ [cytosol] + Octadecenoate (n-C18:1) [cytosol] | several | - | - | -
Propanoyl phosphate transport (transport mechanism unknown - evidence from biolog data) | Propanoyl phosphate [extracellular space] ⇌ Propanoyl phosphate [cytosol] | several | - | - | -
L-proline transport via ABC system | ATP [cytosol] + H2O [cytosol] + L-Proline [extracellular space] → ADP [cytosol] + H+ [cytosol] + Phosphate [cytosol] + L-Proline [cytosol] | several | - | k141_1016281_length_49190_cov_45_6621_10 or k141_493006_length_12315_cov_48_0000_10 | -
O Phospho L serine transport in via proton symport | H+ [extracellular space] + O-Phospho-L-serine [extracellular space] → H+ [cytosol] + O-Phospho-L-serine [cytosol] | several | - | - | -
Putrescine transport via ABC system | ATP [cytosol] + H2O [cytosol] + Putrescine [extracellular space] → ADP [cytosol] + H+ [cytosol] + Phosphate [cytosol] + Putrescine [cytosol] | several | 3.6.3.31 | k141_1449643_length_16201_cov_37_0000_4 | -
Riboflavin transport in via proton symport | H+ [extracellular space] + Riboflavin C17H20N4O6 [extracellular space] → H+ [cytosol] + Riboflavin C17H20N4O6 [cytosol] | several | - | k141_659670_length_20904_cov_59_4715_4 | -
Spermidine transport via ABC system | ATP [cytosol] + H2O [cytosol] + Spermidine [extracellular space] → ADP [cytosol] + H+ [cytosol] + Phosphate [cytosol] + Spermidine [cytosol] | several | 3.6.3.31 | k141_1449643_length_16201_cov_37_0000_4 | -
Sulfate transport via ABC system | ATP [cytosol] + H2O [cytosol] + Sulfate [extracellular space] → ADP [cytosol] + H+ [cytosol] + Phosphate [cytosol] + Sulfate [cytosol] | several | 3.6.3.25 | k141_1449643_length_16201_cov_37_0000_4 | -
Sulfur diffusion | Sulfur [extracellular space] ⇌ Sulfur [cytosol] | several | - | none (spontaneous) | -
Tetradecanoate transport via proton symport | H+ [extracellular space] + Tetradecanoate (n-C14:0) [extracellular space] → H+ [cytosol] + Tetradecanoate (n-C14:0) [cytosol] | several | - | - | -
L-valine transport via ABC system | ATP [cytosol] + H2O [cytosol] + L-Valine [extracellular space] → ADP [cytosol] + H+ [cytosol] + Phosphate [cytosol] + L-Valine [cytosol] | several | - | k141_493006_length_12315_cov_48_0000_10 | -
Facilitated diffusion | Folate [extracellular space] → Folate [cytosol] | several | - | k141_659670_length_20904_cov_59_4715_4 | -
Acetoin transport via ABC system | R Acetoin [extracellular space] + ATP [cytosol] + H2O [cytosol] → R Acetoin [cytosol] + ADP [cytosol] + H+ [cytosol] + Phosphate [cytosol] | several | - | k141_33313_length_17439_cov_38_0000_8 or (k141_1180879_length_27988_cov_44_5709_5 and k141_1449643_length_16201_cov_37_0000_11) | -
Acetoin efflux  via ABC system | R Acetoin [cytosol] + ATP [cytosol] + H2O [cytosol] → R Acetoin [extracellular space] + ADP [cytosol] + H+ [cytosol] + Phosphate [cytosol] | several | - | k141_1180879_length_27988_cov_44_5709_5 and k141_1449643_length_16201_cov_37_0000_11 | -
Choline transport via ABC system | ATP [cytosol] + Choline [extracellular space] + H2O [cytosol] → ADP [cytosol] + Choline [cytosol] + H+ [cytosol] + Phosphate [cytosol] | several | - | k141_1449643_length_16201_cov_37_0000_11 | -
T00114b | ATP [cytosol] + Choline [cytosol] + H2O [cytosol] → ADP [cytosol] + Choline [extracellular space] + H+ [cytosol] + Phosphate [cytosol] | several | - | - | -
Cobalt (Co+2) transport via diffusion (extracellular to cytoplasm) | Co2+ [cytosol] ⇌ Co2+ [extracellular space] | several | - | k141_33313_length_17439_cov_38_0000_1 | -
Cobalt transport via ABC system | ATP [cytosol] + Co2+ [extracellular space] + H2O [cytosol] → ADP [cytosol] + Co2+ [cytosol] + H+ [cytosol] + Phosphate [cytosol] | several | - | k141_659670_length_20904_cov_59_4715_4 or k141_659670_length_20904_cov_59_4715_5 | -
Magnesium transport via ABC system | ATP [cytosol] + H2O [cytosol] + Magnesium [extracellular space] → ADP [cytosol] + H+ [cytosol] + Magnesium [cytosol] + Phosphate [cytosol] | several | 3.6.3.2 | - | -
Magnesium transport in/out via permease (no H+) | Magnesium [cytosol] ⇌ Magnesium [extracellular space] | several | - | k141_33313_length_17439_cov_38_0000_1 | -
Zinc transport out via antiport | H+ [extracellular space] + Potassium [extracellular space] + Zinc [cytosol] → H+ [cytosol] + Potassium [cytosol] + Zinc [extracellular space] | several | - | k141_1872980_length_16231_cov_45_0000_5 | -
Zinc transport via ABC system | ATP [cytosol] + H2O [cytosol] + Zinc [extracellular space] → ADP [cytosol] + H+ [cytosol] + Phosphate [cytosol] + Zinc [cytosol] | several | 3.6.3.5 | k141_1016281_length_49190_cov_45_6621_9 or k141_1862078_length_6929_cov_38_0000_7 or (k141_1016281_length_49190_cov_45_6621_10 and k141_1472464_length_45716_cov_41_6822_16) or (k141_1016281_length_49190_cov_45_6621_11 and k141_1016281_length_49190_cov_45_6621_9) or (k141_1016281_length_49190_cov_45_6621_11 and k141_1016281_length_49190_cov_45_6621_9 and k141_1862078_length_6929_cov_38_0000_7) | -

Subsystem: Transport